Path2Models BMID000000142263: Nicotinate and nicotinamide metabolism
Organism: Streptococcus pneumoniae (strain ST556)
10 reactions and 7 genes.
The model assigns no subsystems; reactions are grouped by the KEGG pathway of their KEGG reaction, so a group may be only a fragment of its pathway. Arrows are two-way because the pipeline did not curate directions.

reaction | equation | compartment | EC | gene rule | PMID
Nicotinate-nucleotide:pyrophosphate phosphoribosyltransferase (carboxylating) | 2 H(+) + 5-phosphoribosyl diphosphate + quinolinate(2-) <-> diphosphate(3-) + CO(2) + nicotinate beta-D-ribonucleotide | intracellular | 2.4.2.19 | MYY_1937 | -
ATP:nicotinamide-nucleotide adenylyltransferase | H(+) + nicotinate beta-D-ribonucleotide + ATP <-> diphosphate(3-) + deamido-NAD(2-) | intracellular | 2.7.7.1, 2.7.7.18 | MYY_1666 | -
deamido-NAD+:ammonia ligase (AMP-forming) | H(+) + diphosphate(3-) + AMP + NAD(+) <-> NH4(+) + ATP + deamido-NAD(2-) | intracellular | 6.3.1.5, 6.3.5.1 | MYY_0870 | -
Deamido-NAD+:L-glutamine amido-ligase (AMP-forming) | H2O + ATP + deamido-NAD(2-) + L-glutamine zwitterion <-> H(+) + diphosphate(3-) + AMP + NAD(+) + L-glutamate | intracellular | 6.3.1.5, 6.3.5.1 | MYY_0870 | -
ATP:nicotinamide-nucleotide adenylyltransferase | H(+) + ATP + beta-nicotinamide D-ribonucleotide <-> diphosphate(3-) + NAD(+) | intracellular | 2.7.7.1, 2.7.7.18 | MYY_1666 | -
ATP:NAD+ 2'-phosphotransferase | H(+) + NADP(+) + ADP <-> ATP + NAD(+) | intracellular | 2.7.1.23 | MYY_1146 | -
NADPH:NAD+ oxidoreductase | NADPH + NAD(+) <-> NADH(2-) + NADP(+) | intracellular | 1.6.1.1, 1.6.1.2 | MYY_1146 | -
Nicotinate D-ribonucleotide:diphosphate phosphoribosyltransferase | H(+) + nicotinate + 5-phosphoribosyl diphosphate <-> diphosphate(3-) + nicotinate beta-D-ribonucleotide | intracellular | 2.4.2.11 | MYY_0869 | -
Nicotinate D-ribonucleoside:orthophosphate ribosyltransferase | H(+) + nicotinate + alpha-D-ribose 1-phosphate(2-) <-> beta-D-ribosylnicotinate + phosphate | intracellular | 2.4.2.1 | MYY_1361 or MYY_1365 | -
N-Ribosylnicotinamide:orthophosphate ribosyltransferase | H(+) + nicotinamide + alpha-D-ribose 1-phosphate(2-) <-> beta-nicotinamide D-riboside + phosphate | intracellular | 2.4.2.1 | MYY_1361 or MYY_1365 | -